Cardiolipin Biosynthesis CL(a-13:0/i-22:0/25:0/25:0) (SMP0487536)

Organism: Homo sapiens
Category: Metabolite Pathway / Metabolic

Summary
Cardiolipin (CL) is an important component of the inner mitochondrial membrane where it constitutes about 20% of the total lipid composition. It is essential for the optimal function of numerous enzymes that are involved in mitochondrial energy metabolism (Wikipedia). Cardiolipin biosynthesis occurs mainly in the mitochondria, but there also exists an alternative synthesis route for CDP-diacylglycerol that takes place in the endoplasmic reticulum. This second route may supplement this pathway. All membrane-localized enzymes are coloured dark green in the image. First, dihydroxyacetone phosphate (or glycerone phosphate) from glycolysis is used by the cytosolic enzyme glycerol-3-phosphate dehydrogenase [NAD(+)] to synthesize sn-glycerol 3-phosphate. Second, the mitochondrial outer membrane enzyme glycerol-3-phosphate acyltransferase esterifies an acyl-group to the sn-1 position of sn-glycerol 3-phosphate to form 1-acyl-sn-glycerol 3-phosphate (lysophosphatidic acid or LPA). Third, the enzyme 1-acyl-sn-glycerol-3-phosphate acyltransferase converts LPA into phosphatidic acid (PA or 1,2-diacyl-sn-glycerol 3-phosphate) by esterifying an acyl-group to the sn-2 position of the glycerol backbone. PA is then transferred to the inner mitochondrial membrane to continue cardiolipin synthesis. Fourth, magnesium-dependent phosphatidate cytidylyltransferase catalyzes the conversion of PA into CDP-diacylglycerol. Fifth, CDP-diacylglycerol--glycerol-3-phosphate 3-phosphatidyltransferase synthesizes phosphatidylglycerophosphate (PGP). Sixth, phosphatidylglycerophosphatase and protein-tyrosine phosphatase dephosphorylates PGP to form phosphatidylglycerol (PG). Last, cardiolipin synthase catalyzes the synthesis of cardiolipin by transferring a phosphatidyl group from a second CDP-diacylglycerol to PG. It requires a divalent metal cation cofactor.

Proteins
Glycerol-3-phosphate dehydrogenase [NAD(+)], cytoplasmic (GPD1, P21695); 1-Acyl-sn-glycerol-3-phosphate acyltransferase epsilon (AGPAT5, Q9NUQ2); Phosphatidate cytidylyltransferase 2 (CDS2, O95674); CDP-diacylglycerol--glycerol-3-phosphate 3-phosphatidyltransferase, mitochondrial (PGS1, Q32NB8); Phosphatidylglycerophosphatase and protein-tyrosine phosphatase 1 (PTPMT1, Q8WUK0); Cardiolipin synthase (CRLS1, Q9UJA2); Glycerol-3-phosphate acyltransferase

Genes in the diagram
GPAM

Metabolites
Anteisotridecanoyl-CoA; CDP-DG(25:0/25:0); CDP-DG(a-13:0/i-22:0); Coenzyme A; Cytidine monophosphate; Cytidine triphosphate; Dihydroxyacetone phosphate; Glycerol 3-phosphate; Hydrogen Ion; Isodocosanoyl-CoA; LysoPA(a-13:0/0:0); NAD; NADH; PA(a-13:0/i-22:0); PG(16:0/16:0); PGP(a-13:0/i-22:0); Phosphate; Pyrophosphate; Water

Reactions among these elements
1. Dihydroxyacetone phosphate + NADH => Glycerol 3-phosphate + NAD; enzyme: Glycerol-3-phosphate dehydrogenase [NAD(+)], cytoplasmic (GPD1)
2. Anteisotridecanoyl-CoA + Glycerol 3-phosphate => Coenzyme A + LysoPA(a-13:0/0:0); enzyme: Glycerol-3-phosphate acyltransferase (GPAM)
3. LysoPA(a-13:0/0:0) + Isodocosanoyl-CoA => PA(a-13:0/i-22:0) + Coenzyme A; enzyme: 1-Acyl-sn-glycerol-3-phosphate acyltransferase epsilon (AGPAT5)
4. Cytidine triphosphate + PA(a-13:0/i-22:0) => Pyrophosphate + CDP-DG(a-13:0/i-22:0); enzyme: Phosphatidate cytidylyltransferase 2 (CDS2)
5. CDP-DG(a-13:0/i-22:0) + Glycerol 3-phosphate => PGP(a-13:0/i-22:0) + Cytidine monophosphate; enzyme: CDP-diacylglycerol--glycerol-3-phosphate 3-phosphatidyltransferase, mitochondrial (PGS1)

References
PMID 16678169, PMID 21173190, PMID 22409430, PMID 18238778, PMID 24549054, PMID 7772607, PMID 14702039, PMID 17974005